Cardiolipin Biosynthesis CL(8:0/a-13:0/18:0/22:0) (SMP0347657)

Organism: Homo sapiens
Category: Metabolite Pathway / Metabolic

Summary
Cardiolipin (CL) is an important component of the inner mitochondrial membrane where it constitutes about 20% of the total lipid composition. It is essential for the optimal function of numerous enzymes that are involved in mitochondrial energy metabolism (Wikipedia). Cardiolipin biosynthesis occurs mainly in the mitochondria, but there also exists an alternative synthesis route for CDP-diacylglycerol that takes place in the endoplasmic reticulum. This second route may supplement this pathway. All membrane-localized enzymes are coloured dark green in the image. First, dihydroxyacetone phosphate (or glycerone phosphate) from glycolysis is used by the cytosolic enzyme glycerol-3-phosphate dehydrogenase [NAD(+)] to synthesize sn-glycerol 3-phosphate. Second, the mitochondrial outer membrane enzyme glycerol-3-phosphate acyltransferase esterifies an acyl-group to the sn-1 position of sn-glycerol 3-phosphate to form 1-acyl-sn-glycerol 3-phosphate (lysophosphatidic acid or LPA). Third, the enzyme 1-acyl-sn-glycerol-3-phosphate acyltransferase converts LPA into phosphatidic acid (PA or 1,2-diacyl-sn-glycerol 3-phosphate) by esterifying an acyl-group to the sn-2 position of the glycerol backbone. PA is then transferred to the inner mitochondrial membrane to continue cardiolipin synthesis. Fourth, magnesium-dependent phosphatidate cytidylyltransferase catalyzes the conversion of PA into CDP-diacylglycerol. Fifth, CDP-diacylglycerol--glycerol-3-phosphate 3-phosphatidyltransferase synthesizes phosphatidylglycerophosphate (PGP). Sixth, phosphatidylglycerophosphatase and protein-tyrosine phosphatase dephosphorylates PGP to form phosphatidylglycerol (PG). Last, cardiolipin synthase catalyzes the synthesis of cardiolipin by transferring a phosphatidyl group from a second CDP-diacylglycerol to PG. It requires a divalent metal cation cofactor.

Proteins
Glycerol-3-phosphate dehydrogenase [NAD(+)], cytoplasmic (GPD1, P21695); 1-Acyl-sn-glycerol-3-phosphate acyltransferase epsilon (AGPAT5, Q9NUQ2); Phosphatidate cytidylyltransferase 2 (CDS2, O95674); CDP-diacylglycerol--glycerol-3-phosphate 3-phosphatidyltransferase, mitochondrial (PGS1, Q32NB8); Phosphatidylglycerophosphatase and protein-tyrosine phosphatase 1 (PTPMT1, Q8WUK0); Cardiolipin synthase (CRLS1, Q9UJA2); Glycerol-3-phosphate acyltransferase

Genes in the diagram
GPAM

Metabolites
Anteisotridecanoyl-CoA; CDP-DG(18:0/22:0); Coenzyme A; Cytidine monophosphate; Cytidine triphosphate; Dihydroxyacetone phosphate; Glycerol 3-phosphate; Hydrogen Ion; LysoPA(8:0/0:0); NAD; NADH; Octanoyl-CoA; PA(8:0/a-13:0); PG(16:0/16:0); Phosphate; Pyrophosphate; Water

Reactions among these elements
1. Dihydroxyacetone phosphate + NADH => Glycerol 3-phosphate + NAD; catalyst: Glycerol-3-phosphate dehydrogenase [NAD(+)], cytoplasmic (GPD1)
2. Octanoyl-CoA + Glycerol 3-phosphate => Coenzyme A + LysoPA(8:0/0:0); catalyst: Glycerol-3-phosphate acyltransferase (GPAM)
3. LysoPA(8:0/0:0) + Anteisotridecanoyl-CoA => Coenzyme A + PA(8:0/a-13:0); catalyst: 1-Acyl-sn-glycerol-3-phosphate acyltransferase epsilon

References
PMID 16678169, PMID 21173190, PMID 22409430, PMID 18238778, PMID 16460752, PMID 24549054, PMID 7772607, PMID 14702039, PMID 17974005